One subsystem of Path2Models BMID000000142666, a genome-scale metabolic model of Helicobacter pylori HUP-B14: 2 reactions and 2 genes.
The model assigns no subsystems; reactions are grouped by the KEGG pathway of their KEGG reaction, so a group may be only a fragment of its pathway. Arrows are two-way because the pipeline did not curate directions.

reaction | equation | compartment | EC | gene rule | PMID
O3-acetyl-L-serine:hydrogen-sulfide 2-amino-2-carboxyethyltransferase | acetate + L-cysteine zwitterion <-> O-acetyl-L-serine zwitterion + hydrogen sulfide | intracellular | 2.5.1.47, 2.5.1.49, 2.5.1.65, 4.2.99.8 | HPB14_00525 | -
acetyl-CoA:L-serine O-acetyltransferase | CoA + O-acetyl-L-serine zwitterion <-> acetyl-CoA(4-) + L-serine | intracellular | 2.3.1.30 | HPB14_05740 | -

Genes: HPB14_00525, HPB14_05740

Subsystem: Sulfur metabolism